ALANINE AND ASPARTATE METABOLISM in an organism or community that the file does not name
Subsystem of reduced_model_S38 (LewisLabUCSD/iCHO3K), a genome-scale metabolic model of an organism or community that the file does not name. It holds 9 reactions and 9 genes.

- l-asparagine + h2o → l-aspartate(1-) + ammonium in the mitochondrion. L-asparaginase (mitochondrial) (EC 3.5.1.1, 3.5.1.38, 3.5.5.4), encoded by Asrgl1.
- l-aspartate(1-) + 2-oxoglutarate ⇌ l-glutamate(1-) + oxaloacetate in the mitochondrion. aspartate transaminase (EC 2.6.1.1), encoded by Got2.
- d-aspartate(1-) + h2o + o2 → hydrogen peroxide + ammonium + oxaloacetate in the peroxisome. D-aspartate oxidase, peroxisomal (EC 1.4.3.1, 1.4.3.15), encoded by Ddo.
- h2o + 2-oxoglutaramate → ammonium + 2-oxoglutarate in the cytosol. 2-Oxoglutaramate amidohydrolase (EC 3.5.1.111, 3.5.1.3), encoded by Nit2.
- l-aspartate(1-) + 2-oxoglutarate ⇌ l-glutamate(1-) + oxaloacetate in the cytosol. aspartate transaminase (EC 2.6.1.1), encoded by Got1 or Got1l1.
- ammonium [cytosol] + 2-oxoglutarate [cytosol] ⇌ h2o [endoplasmic reticulum] + 4-oxoglutaramate [cytosol]. GAUGE-R00270, encoded by Tat or Nit2.
- l-alanine ⇌ d-alanine in the cytosol. alanine racemase (EC 5.1.1.1), encoded by Plpbp.
- l-asparagine + h2o → l-aspartate(1-) + ammonium in the cytosol. L-asparaginase (EC 3.5.1.1, 3.5.1.38, 3.5.5.4), encoded by Asrgl1.
- l-aspartate(1-) + atp c10h12n5o13p3 + h2o + l-glutamine → amp c10h12n5o7p + H+ + diphosphate + l-asparagine + l-glutamate(1-) in the cytosol. asparagine synthase (glutamine-hydrolysing) (EC 6.3.5.4), encoded by Asns.